One subsystem of Gut microbiome atlas model msp_0282, a genome-scale metabolic model of Ruminococcus sp. CAG:330 (metagenomic species pangenome msp_0282): 17 reactions.
The model file names no subsystems; reactions are grouped by the subsystem or pathway that their identifiers have in BiGG, VMH, KEGG or MetaCyc, so a group may be only a fragment of its pathway.

1. L-Tyrosine:tRNA(Tyr) ligase (AMP-forming), EC 6.1.1.1
   ATP + H+ + L-Tyrosine + tRNA(Tyr) → PPi + AMP + L-Tyrosyl-tRNA(Tyr)  (cytosol)

2. L-Alanine:tRNA(Ala) ligase (AMP-forming), EC 6.1.1.7
   ATP + L-Alanine + H+ + tRNA(Ala) → PPi + AMP + L-Alanyl-tRNA  (cytosol)

3. L-Arginine:tRNA(Arg) ligase (AMP-forming), EC 6.1.1.19
   ATP + L-Arginine + H+ + tRNA(Arg) → PPi + AMP + L-Arginyl-tRNA  (cytosol)

4. L-Cysteine:tRNA(Cys) ligase (AMP-forming), EC 6.1.1.16
   ATP + H+ + L-Cysteine + tRNA(Cys) → PPi + AMP + L-Cysteinyl-tRNA(Cys)  (cytosol)

5. L-Glutamine:tRNA(Gln) ligase (AMP-forming), EC 6.1.1.18
   ATP + L-Glutamine + H+ + tRNA(Gln) → PPi + AMP + Gln-tRNA(Gln)  (cytosol)

6. Glycine:tRNA(Gly) ligase (AMP-forming), EC 6.1.1.14
   ATP + Glycine + H+ + tRNA(Gly) → PPi + AMP + Glycyl-tRNA(Gly)  (cytosol)

7. L-Histidine:tRNA(His) ligase (AMP-forming), EC 6.1.1.21
   ATP + H+ + L-Histidine + tRNA(His) → PPi + AMP + L-Histidyl-tRNA(His)  (cytosol)

8. L-Isoleucine:tRNA(Ile) ligase (AMP-forming), EC 6.1.1.5
   ATP + H+ + L-Isoleucine + tRNA(Ile) → PPi + AMP + L-Isoleucyl-tRNA(Ile)  (cytosol)

9. L-Leucine:tRNA(Leu) ligase (AMP-forming), EC 6.1.1.4
   ATP + H+ + L-Leucine + tRNA(Leu) → PPi + AMP + L-Leucyl-tRNA  (cytosol)

10. L-Methionine:tRNAMet ligase (AMP-forming), EC 6.1.1.10
   ATP + L-Methionine + H+ + tRNA(Met) → PPi + AMP + L-Methionyl-tRNA  (cytosol)

11. L-Phenylalanine:tRNA(Ala) ligase (AMP-forming), EC 6.1.1.20
   ATP + L-Phenylalanine + H+ + tRNA(Phe) → PPi + AMP + L-Phenylalanyl-tRNA(Phe)  (cytosol)

12. L-Proline:tRNA(Pro) ligase (AMP-forming), EC 6.1.1.15
   ATP + H+ + L-Proline + tRNA(Pro) → PPi + AMP + L-Prolyl-tRNA(Pro)  (cytosol)

13. L-Serine:tRNA(Ser) ligase (AMP-forming), EC 6.1.1.11
   ATP + L-Serine + tRNA(Ser) → PPi + AMP + L-Seryl-tRNA(Ser)  (cytosol)

14. L-Threonine:tRNA(Thr) ligase (AMP-forming), EC 6.1.1.3
   ATP + L-Threonine + tRNA(Thr) → PPi + AMP + L-Threonyl-tRNA(Thr)  (cytosol)

15. L-Tryptophan -tRNA(Trp) ligase (AMP-forming), EC 6.1.1.2
   ATP + L-Tryptophan + H+ + tRNA(Trp) → PPi + AMP + L-Tryptophanyl-tRNA(Trp)  (cytosol)

16. L-Valine:tRNAVal ligase (AMP-forming), EC 6.1.1.9
   ATP + H+ + L-Valine + tRNA(Val) → PPi + AMP + L-Valyl-tRNA(Val)  (cytosol)

17. L-Aspartate:tRNA(Asp) ligase (AMP-forming), EC 6.1.1.12, 6.1.1.23
   ATP + L-Aspartate + H+ + tRNA(Asp) → PPi + AMP + L-Aspartyl-tRNA(Asp)  (cytosol)

Subsystem: Aminoacyl-tRNA biosynthesis